assimilatory sulfate reduction III in an organism or community that the file does not name
Subsystem of GCA_014931415.1 (dienerlab/2026_strain_course), a genome-scale metabolic model of an organism or community that the file does not name. It holds 5 reactions and 5 genes.

1. ATP:sulfate adenylyltransferase, EC 2.7.7.4
   ATP + Sulfate ⇌ PPi + APS  (cytosol)
   Genes: CP063121_1_1723 and CP063121_1_1724

2. AMP,sulfite:thioredoxin-disulfide oxidoreductase(adenosine-5'-phosphosulfate-forming), EC 1.8.4.10
   APS + trdrd → H+ + AMP + Sulfite + trdox  (cytosol)
   Genes: CP063121_1_1725

3. hydrogen-sulfide:NADP+ oxidoreductase, EC 1.8.1.2
   3 H+ + 3 NADPH + Sulfite → 3 H2O + 3 NADP + H2S  (cytosol)
   Genes: CP063121_1_1721 and CP063121_1_1722

4. Hydrogen selenide:NADP+ oxidoreductase, EC 1.8.1.2
   3 H2O + 4 NADP + Selenide ⇌ 2 H+ + 4 NADPH + Selenite  (cytosol)
   Genes: CP063121_1_1721 and CP063121_1_1722

5. ATP:selenate adenylyltransferase, EC 2.7.7.4
   ATP + Selenate → PPi + H+ + Adenylylselenate  (cytosol)
   Genes: CP063121_1_1723 and CP063121_1_1724